bin16.fa_assembly.RAST.mdl (vicru93/Community-scale-metabolic-modelling-in-AD): Methane metabolism
Organism: an organism or community that the file does not name
3 reactions and 4 genes.
The model file names no subsystems; reactions are grouped by the subsystem or pathway that their identifiers have in BiGG, VMH, KEGG or MetaCyc, so a group may be only a fragment of its pathway.

1. ATP:D-fructose-6-phosphate 1-phosphotransferase, EC 2.7.1.11
   ATP + D-fructose-6-phosphate -> ADP + H+ + D-fructose-1,6-bisphosphate  (cytosol)
   Genes: bin16.fa_assembly.RAST.CDS.736 and bin16.fa_assembly.RAST.CDS.736_mRNA

2. D-fructose-1,6-bisphosphate D-glyceraldehyde-3-phosphate-lyase (glycerone-phosphate-forming), EC 4.1.2.13
   D-fructose-1,6-bisphosphate <-> Glycerone-phosphate + Glyceraldehyde3-phosphate  (cytosol)
   Genes: bin16.fa_assembly.RAST.CDS.465_mRNA and bin16.fa_assembly.RAST.CDS.465

3. S-(hydroxymethyl)glutathione synthase, EC 4.4.1.22
   GSH + Formaldehyde <-> S-(Hydroxymethyl)glutathione  (cytosol)

Genes: bin16.fa_assembly.RAST.CDS.736, bin16.fa_assembly.RAST.CDS.736_mRNA, bin16.fa_assembly.RAST.CDS.465_mRNA, bin16.fa_assembly.RAST.CDS.465